Triacylglycerol Degradation TG(22:0/20:1(11Z)/18:1(9Z)) (SMP0014005, PW014869)

Organism: Arabidopsis thaliana
Category: Metabolite Pathway / Metabolic

Description:
In higher plants, the primary seed storage reserve is triacylglycerol rather than carbohydrates. Thus, triacylglycerol degradation is an important pathway from which plants obtain energy for growth. First, triacylglycerol lipase, an enzyme localized to the oil body (storage vacuole) membrane, catalyzes the conversion of a triglyceride into a 1,2-diglyceride. Second, the predicted enzyme diglyceride lipase (coloured orange in the image) is theorized to catalyze the conversion of a 1,2-diglyceride iinto a 2-acylglycerol. Third, a 2-acylglycerol is spontaneously converted into a 1-monoglyceride. Fourth, acylhydrolase catalyzes the conversion of a 1-monoglyceride into glycerol. Fifth, glycerol kinase catalyzes the conversion of glycerol into glycerol 3-phosphate. Sixth, glycerol-3-phosphate dehydrogenase (coloured dark green in the image), localized to the mitochondrial inner membrane, catalyzes the conversion of glycerol 3-phosphate into glycerone phosphate.

Steps:
1. Water + TG(22:0/20:1(11Z)/18:1(9Z)) => DG(22:0/20:1(11Z)/0:0) + Oleic acid + Hydrogen Ion; catalyst: triacylglycerol lipase (SDP1); EC 3.1.1.3
2. DG(22:0/20:1(11Z)/0:0) + Water => Hydrogen Ion + Behenic acid + MG(0:0/20:1(11Z)/0:0); catalyst: diglyceride lipase (?); EC 3.1.1.34/3.1.1.79
3. MG(0:0/20:1(11Z)/0:0) => MG(20:1(11Z)/0:0/0:0); spontaneous
4. Water + MG(20:1(11Z)/0:0/0:0) => Glycerol + Hydrogen Ion + 11Z-Eicosenoic acid; catalyst: acylhydrolase (DSEL); EC 3.1.1.23
5. Glycerol + Adenosine triphosphate <=> Adenosine diphosphate + Hydrogen Ion + Glycerol 3-phosphate; catalyst: glycerol kinase (NHO1); EC 2.7.1.30
6. Transport: Glycerol 3-phosphate [Cytosol] => Glycerol 3-phosphate [Mitochondrial Inner Membrane]; transporter: glycerol 3-phosphate transporter (?)
7. Glycerol 3-phosphate + an electron-transfer quinone => Glycerone phosphate + electron-transfer quinol; catalyst: glycerol-3-phosphate dehydrogenase (SDP6); EC 1.1.5.3

Linked pathways:
diacylglycerol and triacylglycerol biosynthesis via TG(22:0/20:1(11Z)/18:1(9Z))

Proteins:
glycerol kinase (NHO1, Q9M8L4); acylhydrolase (DSEL, O49523); glycerol 3-phosphate transporter (?, Z0Z000); glycerol-3-phosphate dehydrogenase (SDP6, Q9SS48); diglyceride lipase (?, Z0Z000); triacylglycerol lipase (SDP1, Q9LZA6)

Metabolites:
11Z-Eicosenoic acid; Adenosine diphosphate; Adenosine triphosphate; Behenic acid; DG(22:0/20:1(11Z)/0:0); Glycerol; Glycerol 3-phosphate; Glycerone phosphate; Hydrogen Ion; MG(0:0/20:1(11Z)/0:0); MG(20:1(11Z)/0:0/0:0); Oleic acid; TG(22:0/20:1(11Z)/18:1(9Z)); Water; an electron-transfer quinone; electron-transfer quinol

References:
PMID 22303259, PMID 21477884, PMID 14756771, PMID 12586344, PMID 11130712, PMID 27862469, PMID 11130713